A KEGG organism pathway
Organism: Ehrlichia chaffeensis Wakulla (Prokaryotes > Bacteria > Alphaproteobacteria > Ehrlichia)
Genes are placed on KEGG's reference pathway by orthology. The organism may not use every step.

## Reaction sequence 1 (genes listed for only part of it)
1) Acetyl-CoA => Pyruvate. Reaction R01196 or R10866. No gene is listed for this step.
2) Pyruvate => Phosphoenolpyruvate. ATP + Pyruvate + Orthophosphate <=> AMP + Phosphoenolpyruvate + Diphosphate (R00206, EC 2.7.9.1). Catalysed by pyruvate, orthophosphate dikinase: ppdK (ECHWAK_0776).
3) Phosphoenolpyruvate => Oxaloacetate. Reaction R00345. No gene is listed for this step.
4) Oxaloacetate => (S)-Malate. (S)-Malate + NAD+ <=> Oxaloacetate + NADH + H+ (R00342, EC 1.1.1.37). Catalysed by malate dehydrogenase: mdh (ECHWAK_0486).
5) (S)-Malate <=> Fumarate. (S)-Malate <=> Fumarate + H2O (R01082, EC 4.2.1.2). Catalysed by fumarate hydratase, class II: fumC (ECHWAK_0734).
6) Fumarate <=> Succinate. Quinone + Succinate <=> Hydroquinone + Fumarate (R02164, EC 1.3.5.1). Catalysed by succinate dehydrogenase flavoprotein subunit: sdhA (ECHWAK_0791); succinate dehydrogenase iron-sulfur subunit: ECHWAK_0790.
7) Succinate => Succinyl-CoA. ATP + Succinate + CoA <=> ADP + Orthophosphate + Succinyl-CoA (R00405, EC 6.2.1.5). Catalysed by succinyl-CoA synthetase alpha subunit: ECHWAK_0179; succinyl-CoA synthetase beta subunit: sucC (ECHWAK_0180).
8) Succinyl-CoA => 2-Oxoglutarate. Reaction R01197. No gene is listed for this step.
9) 2-Oxoglutarate => Isocitrate. Isocitrate + NADP+ <=> 2-Oxoglutarate + CO2 + NADPH + H+ (R00267, EC 1.1.1.42). Catalysed by isocitrate dehydrogenase: icd (ECHWAK_0066).
10) Isocitrate => cis-Aconitate. Isocitrate <=> cis-Aconitate + H2O (R01900, EC 4.2.1.3). Catalysed by aconitate hydratase A / 2-methylisocitrate dehydratase: ECHWAK_0137.
11) cis-Aconitate => Citrate. Citrate <=> cis-Aconitate + H2O (R01325, EC 4.2.1.3). Catalysed by aconitate hydratase A / 2-methylisocitrate dehydratase: ECHWAK_0137.
12) Citrate => (3S)-Citryl-CoA. Reaction R01322. No gene is listed for this step.
13) (3S)-Citryl-CoA => Oxaloacetate + Acetyl-CoA. Reaction R00354. No gene is listed for this step.

## Further reactions
  10-Formyltetrahydrofolate => 5,10-Methenyltetrahydrofolate. 5,10-Methenyltetrahydrofolate + H2O <=> 10-Formyltetrahydrofolate + H+ (R01655, EC 3.5.4.9). Catalysed by methylenetetrahydrofolate dehydrogenase (NADP+) / methenyltetrahydrofolate cyclohydrolase: ECHWAK_0782.
  5,10-Methenyltetrahydrofolate => 5,10-Methylenetetrahydrofolate. 5,10-Methylenetetrahydrofolate + NADP+ <=> 5,10-Methenyltetrahydrofolate + NADPH (R01220, EC 1.5.1.5). Catalysed by methylenetetrahydrofolate dehydrogenase (NADP+) / methenyltetrahydrofolate cyclohydrolase: ECHWAK_0782.

The pathway described above: Carbon fixation pathways in prokaryotes - Ehrlichia chaffeensis Wakulla
KEGG pathway echw00720
Class: Metabolism > Energy metabolism
